Pathway: Ascorbate and aldarate metabolism - Corynebacterium diphtheriae CDCE 8392
KEGG pathway cdd00053
Organism: Corynebacterium diphtheriae CDCE 8392 (Prokaryotes > Bacteria > Actinomycetota > Corynebacterium)
The steps and any description are KEGG's general ones. This genome's genes are matched to them by orthology.
Class: Metabolism > Carbohydrate metabolism

Reactions:
  UDP-glucose => UDP-glucuronate. UDP-glucose + H2O + 2 NAD+ <=> UDP-glucuronate + 2 NADH + 2 H+ (R00286, EC 1.1.1.22). Catalysed by UDPglucose 6-dehydrogenase: CDCE8392_2050.
  Ascorbate => L-Ascorbate 6-phosphate. Protein N(pi)-phospho-L-histidine + Ascorbate <=> Protein histidine + L-Ascorbate 6-phosphate (R07671, EC 2.7.1.194). Catalysed by ascorbate PTS system EIIA or EIIAB component: CDCE8392_2220; ascorbate PTS system EIIC component: ulaA (CDCE8392_2221).
